iEcHS_1320 (pascalaldo/bigg_models_data): Lysine Metabolism
Organism: an organism or community that the file does not name
3 reactions and 3 genes.

- 2 H2O + Piperideine + NAD+ => NADH + 5-Aminopentanoate + H+ in the cytosol. Piperideine dehydrogenase (EC 1.5.1), encoded by EcHS_A3314.
- H2O + 5-Oxopentanoate + NAD+ <=> NADH + Glutarate + 2 H+ in the cytosol. glutarate-semialdehyde:NAD+ oxidoreductase (EC 1.2.1.20), encoded by EcHS_A2796.
- ATP + Glutarate + CoA => Phosphate + ADP + Glutaryl-CoA in the cytosol. glutaryl-CoA synthetase (EC 6.2.1.6), encoded by EcHS_A0776.